One subsystem of Path2Models BMID000000142421, a genome-scale metabolic model of Enterobacter aerogenes EA1509E: 99 reactions and 84 genes.
The model assigns no subsystems; reactions are grouped by the KEGG pathway of their KEGG reaction, so a group may be only a fragment of its pathway. Arrows are two-way because the pipeline did not curate directions.

reaction | equation | compartment | EC | gene rule | PMID
ATP:pyruvate 2-O-phosphotransferase | pyruvate + ATP <-> H(+) + ADP + phosphoenolpyruvate | intracellular | 2.7.1.40 | ST548_p6600 or ST548_p7621 or ST548_p3082 or ST548_p6580 | -
GTP:pyruvate 2-O-phosphotransferase | H(+) + pyruvate + GTP <-> H(+) + GDP(2-) + phosphoenolpyruvate | intracellular | 2.7.1.40 | ST548_p6600 or ST548_p7621 or ST548_p3082 | -
2'-Deoxyguanosine 5'-diphosphate:oxidized-thioredoxin 2'-oxidoreductase | thioredoxin + GDP(2-) <-> thioredoxin disulfide + H2O + dGDP | intracellular | 1.17.4.1 | ST548_p3347 or ST548_p3348 or ST548_p8087 or ST548_p8088 | -
ATP:dGMP phosphotransferase | dGDP + ADP <-> ATP + dGMP(2-) | intracellular | 2.7.4.12, 2.7.4.8 | ST548_p4344 | -
2'-Deoxyguanosine 5'-monophosphate phosphohydrolase | H2O + dGMP(2-) <-> 2'-deoxyguanosine + phosphate | intracellular | 3.1.3.2, 3.1.3.31, 3.1.3.5, 3.1.3.6, 3.6.1.11 | ST548_p3437 or ST548_p5176 or ST548_p5689 or ST548_p6959 or ST548_p8127 | -
Deoxyguanosine:orthophosphate ribosyltransferase | guanine + 2-deoxy-alpha-D-ribose 1-phosphate(2-) <-> 2'-deoxyguanosine + phosphate | intracellular | 2.4.2.1, 2.4.2.4 | ST548_p5186 | -
dGTP triphosphohydrolase | H2O + dGTP(3-) <-> H(+) + triphosphate(4-) + 2'-deoxyguanosine | intracellular | 3.1.5.1 | ST548_p5396 | -
ATP:deoxyguanosine 5'-phosphotransferase | H(+) + dGMP(2-) + ADP <-> ATP + 2'-deoxyguanosine | intracellular | 2.7.1.113, 2.7.1.74 | ST548_p3437 or ST548_p5176 or ST548_p5689 or ST548_p6959 or ST548_p8127 | -
2'-Deoxyguanosine 5'-triphosphate diphosphohydrolase | H2O + dGTP(3-) <-> H(+) + diphosphate(3-) + dGMP(2-) | intracellular | 3.5.4.25, 3.6.1.-, 3.6.1.19, 3.6.1.23, 3.6.1.55, 3.6.1.56 | ST548_p3708 | -
5-phosphoribosylamine:diphosphate phospho-alpha-D-ribosyltransferase (glutamate-amidating) | H2O + L-glutamine zwitterion + 5-phosphoribosyl diphosphate <-> diphosphate(3-) + 5-phosphonato-D-ribosylaminium(1-) + L-glutamate | intracellular | 2.4.2.14 | ST548_p8150 | -
Xanthosine-5'-phosphate:L-glutamine amido-ligase (AMP-forming) | H2O + 5'-xanthylate(2-) + ATP + L-glutamine zwitterion <-> 2 H(+) + diphosphate(3-) + GMP(3-) + AMP + L-glutamate | intracellular | 6.3.4.1, 6.3.5.2 | ST548_p3067 or ST548_p8223 | -
5'-Phosphoribosylformylglycinamide:L-glutamine amido-ligase (ADP-forming) | H2O + ATP + L-glutamine zwitterion + N(2)-formyl-N(1)-(5-phospho-D-ribosyl)glycinamide(2-) <-> H(+) + 2-(Formamido)-N1-(5-prime-phosphoribosyl)acetamidine + ADP + L-glutamate + phosphate | intracellular | 6.3.5.3 | ST548_p3110 | -
2-(Formamido)-N1-(5-phosphoribosyl)acetamidine cyclo-ligase (ADP-forming) | H(+) + ATP + 2-(Formamido)-N1-(5-prime-phosphoribosyl)acetamidine <-> H(+) + 5-amino-1-(5-phosphonato-D-ribosyl)imidazol-3-ium + ADP + phosphate | intracellular | 6.3.3.1 | ST548_p3004 | -
5-amino-1-(5-phospho-D-ribosyl)imidazole:carbon-dioxide ligase (ADP-forming) | 2 H(+) + 5-carboxylatoamino-1-(5-O-phosphonato-D-ribosyl)imidazole(3-) + ADP + phosphate <-> ATP + 5-amino-1-(5-phosphonato-D-ribosyl)imidazol-3-ium + bicarbonate | intracellular | 6.3.4.18 | ST548_p5706 | -
inosine-5'-phosphate:NADP+ oxidoreductase (aminating) | 2 H(+) + GMP(3-) + NADPH <-> IMP(2-) + NH4(+) + NADP(+) | intracellular | 1.6.6.8, 1.7.1.7 | ST548_p5338 | -
IMP:L-aspartate ligase (GDP-forming) | H(+) + IMP(2-) + L-aspartate(1-) + GTP <-> 2 H(+) + GDP(2-) + N(6)-(1,2-dicarboxylatoethyl)-AMP(4-) + phosphate | intracellular | 6.3.4.4 | ST548_p4887 | -
N6-(1,2-dicarboxyethyl)AMP AMP-lyase (fumarate-forming) | AMP + fumarate(2-) <-> N(6)-(1,2-dicarboxylatoethyl)-AMP(4-) | intracellular | 4.3.2.2 | ST548_p6457 | -
ATP:GMP phosphotransferase | H(+) + GMP(3-) + ATP <-> GDP(2-) + ADP | intracellular | 2.7.4.8 | ST548_p4344 | -
polyribonucleotide:phosphate guanylyltransferase | A 3'-phosphopolynucleotide + phosphate <-> GDP(2-) + A 3'-phosphopolynucleotide | intracellular | 2.7.7.8 | ST548_p3916 | -
polyribonucleotide:phosphate adenylyltransferase | A 3'-phosphopolynucleotide + phosphate <-> A 3'-phosphopolynucleotide + ADP | intracellular | 2.7.7.8 | ST548_p3916 | -
ATP:polynucleotide adenylyltransferase | ATP + A 3'-phosphopolynucleotide <-> diphosphate(3-) + A 3'-phosphopolynucleotide | intracellular | 2.7.7.19, 2.7.7.48, 2.7.7.6 | ST548_p4029 or ST548_p4345 or ST548_p4685 or ST548_p4686 | -
GTP:RNA guanylyltransferase (DNA-directed) | A 3'-phosphopolynucleotide + GTP <-> diphosphate(3-) + A 3'-phosphopolynucleotide | intracellular | 2.7.7.48, 2.7.7.6 | ST548_p4029 or ST548_p4345 or ST548_p4685 or ST548_p4686 | -
ATP diphosphate-lyase (cyclizing; 3',5'-cyclic-AMP-forming) | ATP <-> diphosphate(3-) + 3',5'-cyclic AMP(1-) | intracellular | 4.6.1.1 | ST548_p4633 | -
Deoxyadenosine 5'-triphosphate:DNA deoxynucleotidyltransferase (DNA-directed) | diphosphate(3-) + DNA <-> dATP + DNA | intracellular | 2.7.7.7 | ST548_p4459 or ST548_p4517 or ST548_p4972 or ST548_p5174 or ST548_p5422 or ST548_p5450 or ST548_p5679 or ST548_p5864 or ST548_p6415 or ST548_p7365 or ST548_p7610 | -
2'-Deoxyadenosine 5'-triphosphate:oxydized-thioredoxin 2'-oxidoreductase | thioredoxin + ATP <-> thioredoxin disulfide + H2O + dATP | intracellular | 1.17.4.2 | ST548_p4952 | -
ATP:dADP phosphotransferase | ATP + dADP <-> dATP + ADP | intracellular | 2.7.4.6 | ST548_p3082 or ST548_p6600 or ST548_p7621 | -
dATP:pyruvate 2-O-phosphotransferase | pyruvate + dATP <-> H(+) + dADP + phosphoenolpyruvate | intracellular | 2.7.1.40 | ST548_p6600 or ST548_p7621 or ST548_p3082 | -
2'-Deoxyadenosine 5'-diphosphate:oxidized-thioredoxin 2'-oxidoreductase | thioredoxin + ADP <-> thioredoxin disulfide + H2O + dADP | intracellular | 1.17.4.1 | ST548_p3347 or ST548_p3348 or ST548_p8087 or ST548_p8088 | -
ATP:dAMP phosphotransferase | dADP + ADP <-> ATP + dAMP | intracellular | 2.7.4.11, 2.7.4.3 | ST548_p5683 | -
2'-Deoxyadenosine 5'-monophosphate phosphohydrolase | H2O + dAMP <-> 2'-deoxyadenosine + phosphate | intracellular | 3.1.3.5 | ST548_p3437 or ST548_p5176 or ST548_p5689 or ST548_p6959 or ST548_p8127 | -
Deoxyadenosine aminohydrolase | H(+) + H2O + 2'-deoxyadenosine <-> NH4(+) + 2'-deoxyinosine | intracellular | 3.5.4.17, 3.5.4.4 | ST548_p6762 | -
Deoxyinosine:orthophosphate ribosyltransferase | hypoxanthine + 2-deoxy-alpha-D-ribose 1-phosphate(2-) <-> phosphate + 2'-deoxyinosine | intracellular | 2.4.2.1, 2.4.2.4 | ST548_p5186 | -
allantoate amidinohydrolase (decarboxylating) | 2 H(+) + H2O + allantoate <-> CO(2) + NH4(+) + (S)-2-ureidoglycine | intracellular | 3.5.3.9 | ST548_p6999 | -
ATP:carbamate phosphotransferase | 2 H(+) + carbamoyl phosphate(2-) + ADP <-> CO(2) + NH4(+) + ATP | intracellular | 2.7.2.2 | ST548_p3667 or ST548_p5733 or ST548_p6702 | -
2-oxo-4-hydroxy-4-carboxy-5-ureidoimidazoline decarboxylase | H(+) + 5-hydroxy-2-oxo-4-ureido-2,5-dihydro-1H-imidazole-5-carboxylate <-> CO(2) + Allantoin | intracellular | 4.1.1.-, 4.1.1.n1 | ST548_p7017 | -
Allantoin amidohydrolase | H2O + Allantoin <-> H(+) + allantoate | intracellular | 3.5.2.5 | ST548_p7011 | -
(S)(+)-Allantoin racemase | Allantoin <-> Allantoin | intracellular | 5.1.99.3 | ST548_p7012 | -
Adenosine aminohydrolase | H(+) + H2O + adenosine <-> NH4(+) + inosine | intracellular | 3.5.4.4 | ST548_p6762 | -
ATP:inosine 5'-phosphotransferase | H(+) + IMP(2-) + ADP <-> ATP + inosine | intracellular | 2.7.1.73 | ST548_p5685 | -
Inosine 5'-monophosphate phosphohydrolase | inosine + phosphate <-> IMP(2-) + H2O | intracellular | 3.1.3.1, 3.1.3.31, 3.1.3.5 | ST548_p3437 or ST548_p5176 or ST548_p5689 or ST548_p6959 or ST548_p8127 | -
IMP:NAD+ oxidoreductase | H(+) + NADH(2-) + 5'-xanthylate(2-) <-> IMP(2-) + H2O + NAD(+) | intracellular | 1.1.1.205 | ST548_p3069 | -
IMP:diphosphate phospho-D-ribosyltransferase | hypoxanthine + 5-phosphoribosyl diphosphate <-> diphosphate(3-) + IMP(2-) | intracellular | 2.4.2.8 | ST548_p5366 | -
Inosine 5'-triphosphate pyrophosphohydrolase | H2O + ITP(3-) <-> H(+) + diphosphate(3-) + IMP(2-) | intracellular | 3.6.1.-, 3.6.1.19, 3.6.1.8 | ST548_p3458 or ST548_p3708 | -
IMP 1,2-hydrolase (decyclizing) | IMP(2-) + H2O <-> 5-formamido-1-(5-phospho-D-ribosyl)imidazole-4-carboxamide(2-) | intracellular | 2.1.2.3, 3.5.4.10 | ST548_p4707 | -
10-Formyltetrahydrofolate:5'-phosphoribosyl-5-amino-4-imidazolecarboxamide formyltransferase | 10-formyltetrahydrofolate(2-) + 5-amino-1-(5-phospho-D-ribosyl)imidazole-4-carboxamide(2-) <-> 5-formamido-1-(5-phospho-D-ribosyl)imidazole-4-carboxamide(2-) + (6S)-5,6,7,8-tetrahydrofolate | intracellular | 2.1.2.3 | ST548_p4707 or ST548_p3005 or ST548_p7615 | -
5-formaminoimidazole-4-carboxamide-1-beta-D-ribofuranosyl 5'-monophosphate synthetase | ATP + 5-amino-1-(5-phospho-D-ribosyl)imidazole-4-carboxamide(2-) + formate <-> 5-formamido-1-(5-phospho-D-ribosyl)imidazole-4-carboxamide(2-) + ADP + phosphate | intracellular | 6.3.4.- | ST548_p4707 | -
10-Formyltetrahydrofolate:5'-phosphoribosylglycinamide formyltransferase | H(+) + N(2)-formyl-N(1)-(5-phospho-D-ribosyl)glycinamide(2-) + (6S)-5,6,7,8-tetrahydrofolate <-> 10-formyltetrahydrofolate(2-) + N(1)-(5-phospho-D-ribosyl)glycinamide(1-) | intracellular | 2.1.2.2 | ST548_p3005 or ST548_p7615 or ST548_p4707 | -
5-Phospho-D-ribosylamine:glycine ligase (ADP-forming) | H(+) + N(1)-(5-phospho-D-ribosyl)glycinamide(1-) + ADP + phosphate <-> glycine + ATP + 5-phosphonato-D-ribosylaminium(1-) | intracellular | 6.3.4.13 | ST548_p4706 | -
5'-Inosinate phosphoribohydrolase | hypoxanthine + D-ribose 5-phosphate <-> IMP(2-) + H2O | intracellular | 3.2.2.12 | ST548_p5366 | -
AMP:diphosphate phospho-D-ribosyltransferase | adenine + 5-phosphoribosyl diphosphate <-> diphosphate(3-) + AMP | intracellular | 2.4.2.7, 2.4.2.8 | ST548_p5678 | -
Xanthosine-5'-phosphate:ammonia ligase (AMP-forming) | 2 H(+) + diphosphate(3-) + GMP(3-) + AMP <-> NH4(+) + 5'-xanthylate(2-) + ATP | intracellular | 6.3.4.1, 6.3.5.2 | ST548_p3067 or ST548_p8223 | -
Adenine aminohydrolase | H(+) + adenine + H2O <-> NH4(+) + hypoxanthine | intracellular | 3.5.4.2 | ST548_p7925 | -
inosine:phosphate alpha-D-ribosyltransferase | hypoxanthine + alpha-D-ribose 1-phosphate(2-) <-> inosine + phosphate | intracellular | 2.4.2.1, 2.4.2.15, 2.4.2.44 | ST548_p5186 | -
XMP:pyrophosphate phosphoribosyltransferase | 9H-xanthine + 5-phosphoribosyl diphosphate <-> diphosphate(3-) + 5'-xanthylate(2-) | intracellular | 2.4.2.22, 2.4.2.8 | ST548_p5366 or ST548_p5539 | -
GMP:diphosphate 5-phospho-alpha-D-ribosyltransferase | guanine + 5-phosphoribosyl diphosphate <-> diphosphate(3-) + GMP(3-) | intracellular | 2.4.2.22, 2.4.2.7, 2.4.2.8 | ST548_p5366 or ST548_p5539 or ST548_p5678 | -
Guanosine 5'-monophosphate phosphohydrolase | guanosine + phosphate <-> GMP(3-) + H2O | intracellular | 3.1.3.1, 3.1.3.2, 3.1.3.25, 3.1.3.31, 3.1.3.5, 3.1.3.6, 3.6.1.11 | ST548_p3437 or ST548_p5176 or ST548_p5689 or ST548_p6959 or ST548_p8127 | -
ATP:guanosine 5'-phosphotransferase | H(+) + GMP(3-) + ADP <-> ATP + guanosine | intracellular | 2.7.1.73 | ST548_p5685 | -
guanosine:phosphate alpha-D-ribosyltransferase | guanine + alpha-D-ribose 1-phosphate(2-) <-> guanosine + phosphate | intracellular | 2.4.2.1, 2.4.2.15 | ST548_p5186 | -
GTP diphosphohydrolase (diphosphate-forming) | H2O + GTP <-> H(+) + diphosphate(3-) + GMP(3-) | intracellular | 3.5.4.25, 3.6.1.19, 3.6.1.55, 3.6.1.8, 3.6.1.9 | ST548_p3458 or ST548_p3708 | -
Deoxyguanosine 5'-triphosphate:DNA deoxynucleotidyltransferase (DNA-directed) | diphosphate(3-) + DNA <-> dGTP(3-) + DNA | intracellular | 2.7.7.7 | ST548_p4459 or ST548_p4517 or ST548_p4972 or ST548_p5174 or ST548_p5422 or ST548_p5450 or ST548_p5679 or ST548_p5864 or ST548_p6415 or ST548_p7365 or ST548_p7610 | -
ATP:dGDP phosphotransferase | H(+) + ATP + dGDP <-> dGTP(3-) + ADP | intracellular | 2.7.4.6 | ST548_p3082 or ST548_p6600 or ST548_p7621 | -
2'-Deoxyguanosine 5'-triphosphate:oxydized-thioredoxin 2'-oxidoreductase | thioredoxin + GTP <-> thioredoxin disulfide + H2O + dGTP(3-) | intracellular | 1.17.4.2 | ST548_p4952 | -
dGTP:pyruvate 2-O-phosphotransferase | pyruvate + dGTP(3-) <-> H(+) + dGDP + phosphoenolpyruvate | intracellular | 2.7.1.40 | ST548_p6600 or ST548_p7621 or ST548_p3082 | -
ATP:sulfate adenylyltransferase | H(+) + ATP + sulfate <-> diphosphate(3-) + adenosine 5'-phosphosulfate | intracellular | 2.7.7.4 | ST548_p3444 or ST548_p3445 | -
ATP:adenylylsulfate 3'-phosphotransferase | H(+) + 3'-phosphoadenosine-5'-phosphosulfate + ADP <-> adenosine 5'-phosphosulfate + ATP | intracellular | 2.7.1.25 | ST548_p3443 or ST548_p4922 | -
XTP pyrophosphohydrolase | H(+) + diphosphate(3-) + 5'-xanthylate(2-) <-> XTP(3-) + H2O | intracellular | 3.6.1.-, 3.6.1.19 | ST548_p3708 | -
ATP diphosphohydrolase (diphosphate-forming) | H2O + ATP <-> H(+) + diphosphate(3-) + AMP | intracellular | 3.6.1.8, 6.5.1.1, 6.5.1.3 | ST548_p3458 | -
2'-Deoxyinosine-5'-triphosphate pyrophosphohydrolase | dITP + H2O <-> H(+) + diphosphate(3-) + dIMP | intracellular | 3.6.1.-, 3.6.1.19 | ST548_p3708 | -
GTP diphosphate-lyase (cyclizing; 3',5'-cyclic-GMP-forming) | diphosphate(3-) + 3',5'-cyclic GMP(1-) <-> GTP | intracellular | 4.6.1.1, 4.6.1.2 | ST548_p4633 | -
1-(5'-Phosphoribosyl)-5-amino-4-imidazolecarboxamide:pyrophosphate phosphoribosyltransferase | 5-phosphoribosyl diphosphate + 5-amino-4-imidazolecarboxyamide <-> diphosphate(3-) + 5-amino-1-(5-phospho-D-ribosyl)imidazole-4-carboxamide(2-) | intracellular | 2.4.2.7 | ST548_p5678 | -
1-(5'-Phosphoribosyl)-5-amino-4-(N-succinocarboxamide)-imidazole AMP-lyase | (2S)-2-[5-amino-1-(5-O-phosphonato-beta-D-ribosyl)imidazole-4-carboxamido]succinate <-> 5-amino-1-(5-phospho-D-ribosyl)imidazole-4-carboxamide(2-) + fumarate(2-) | intracellular | 4.3.2.2 | ST548_p6457 | -
Xanthosine 5'-phosphate phosphohydrolase | H2O + 5'-xanthylate(2-) <-> xanthosine + phosphate | intracellular | 3.1.3.5 | ST548_p3437 or ST548_p5176 or ST548_p5689 or ST548_p6959 or ST548_p8127 | -
Xanthosine:orthophosphate ribosyltransferase | 9H-xanthine + alpha-D-ribose 1-phosphate(2-) <-> xanthosine + phosphate | intracellular | 2.4.2.-, 2.4.2.1 | ST548_p5186 | -
urate,NADH:oxygen oxidoreductase (5-hydroxyisourate forming) | H(+) + NADH(2-) + dioxygen + 7,9-dihydro-1H-purine-2,6,8(3H)-trione <-> 5-hydroxyisouric acid + H2O + NAD(+) | intracellular | 1.14.13.113 | ST548_p7019 | -
5-hydroxyisourate amidohydrolase | H(+) + 5-hydroxy-2-oxo-4-ureido-2,5-dihydro-1H-imidazole-5-carboxylate <-> 5-hydroxyisouric acid + H2O | intracellular | 3.5.2.17 | ST548_p5715 or ST548_p7016 | -
Urate:oxygen oxidoreductase | H2O + dioxygen + 7,9-dihydro-1H-purine-2,6,8(3H)-trione <-> 5-hydroxyisouric acid + hydrogen peroxide | intracellular | 1.7.3.3 | ST548_p7019 | -
Deoxyadenosine:orthophosphate ribosyltransferase | adenine + 2-deoxy-alpha-D-ribose 1-phosphate(2-) <-> 2'-deoxyadenosine + phosphate | intracellular | 2.4.2.1, 2.4.2.4 | ST548_p5186 | -
ATP:deoxyadenosine 5'-phosphotransferase | H(+) + dAMP + ADP <-> ATP + 2'-deoxyadenosine | intracellular | 2.7.1.74, 2.7.1.76 | ST548_p3437 or ST548_p5176 or ST548_p5689 or ST548_p6959 or ST548_p8127 | -
ATP:GDP phosphotransferase | H(+) + GTP + ADP <-> ATP + GDP(2-) | intracellular | 2.7.4.6, 2.7.4.8 | ST548_p3082 or ST548_p6600 or ST548_p7621 | -
ATP:D-ribose-5-phosphate diphosphotransferase | H(+) + AMP + 5-phosphoribosyl diphosphate <-> ATP + D-ribose 5-phosphate | intracellular | 2.7.6.1 | ST548_p6489 | -
D-Ribose 1,5-phosphomutase | alpha-D-ribose 1-phosphate(2-) <-> D-ribose 5-phosphate | intracellular | 5.4.2.2, 5.4.2.7 | ST548_p5185 or ST548_p5900 | -
AMP phosphoribohydrolase | adenine + D-ribose 5-phosphate <-> AMP + H2O | intracellular | 3.2.2.4 | ST548_p7739 | -
ADP-ribose ribophosphohydrolase | H2O + ADP-D-ribose <-> 2 H(+) + AMP + D-ribose 5-phosphate | intracellular | 3.6.1.-, 3.6.1.13, 3.6.1.21, 3.6.1.53 | ST548_p3788 or ST548_p4101 | -
1-(5-Phosphoribosyl)-5-amino-4-carboxyimidazole:L-aspartate ligase (ADP-forming) | H(+) + (2S)-2-[5-amino-1-(5-O-phosphonato-beta-D-ribosyl)imidazole-4-carboxamido]succinate + ADP + phosphate <-> ATP + L-aspartate(1-) + 5-amino-1-(5-phosphonato-D-ribosyl)imidazole-4-carboxylate | intracellular | 6.3.2.6 | ST548_p8250 | -
5-carboxyamino-1-(5-phospho-D-ribosyl)imidazole carboxymutase | 5-amino-1-(5-phosphonato-D-ribosyl)imidazole-4-carboxylate <-> 5-carboxylatoamino-1-(5-O-phosphonato-D-ribosyl)imidazole(3-) | intracellular | 5.4.99.18 | ST548_p5707 | -
ATP:ADP phosphatransferase | ATP + ADP <-> ATP + ADP | intracellular | 2.4.2.12, 2.7.4.6, 3.6.4.10 | ST548_p3082 or ST548_p6600 or ST548_p7621 | -
ATP:AMP phosphotransferase | AMP + ATP <-> 2 ADP | intracellular | 2.7.4.3 | ST548_p5683 | -
ATP:IDP phosphotransferase | H(+) + ATP + IDP <-> ITP(3-) + ADP | intracellular | 2.7.4.6 | ST548_p3082 | -
guanosine 3'-diphosphate 5'-triphosphate 5'-phosphohydrolase | 2 H(+) + guanosine 3',5'-bis(diphosphate) + phosphate <-> H(+) + guanosine 3'-diphosphate 5'-triphosphate + H2O | intracellular | 3.6.1.11, 3.6.1.40 | ST548_p3011 or ST548_p4612 | -
ATP:GTP 3'-diphosphotransferase | H(+) + AMP + guanosine 3'-diphosphate 5'-triphosphate <-> ATP + GTP | intracellular | 2.7.6.5 | ST548_p3459 | -
P1,P4-bis(5'-adenosyl)-tetraphosphate nucleotidebisphosphohydrolase | 2 H(+) + 2 ADP <-> P(1),P(4)-bis(5'-adenosyl) tetraphosphate(4-) + H2O | intracellular | 3.6.1.41 | ST548_p5275 | -
2',3'-Cyclic GMP 3'-nucleotidohydrolase | H2O + 2',3'-cyclic GMP <-> H(+) + 3'-GMP | intracellular | 3.1.4.16 | ST548_p4921 | -
2',3'-Cyclic AMP 3'-nucleotidohydrolase | H2O + 2',3'-cyclic AMP <-> H(+) + 3'-AMP | intracellular | 3.1.4.16 | ST548_p4921 | -
ATP phosphohydrolase | H2O + ATP <-> H(+) + ADP + phosphate | intracellular | 3.6.3.6 | ST548_p3458 | -
ATP:dIDP phosphotransferase | dIDP + ATP <-> dITP + ADP | intracellular | 2.7.4.6 | ST548_p3082 | -
ATP:adenosine 5'-phosphotransferase | H(+) + AMP + ADP <-> adenosine + ATP | intracellular | 2.7.1.20, 2.7.1.74 | ST548_p3437 or ST548_p5176 or ST548_p5689 or ST548_p6959 or ST548_p8127 | -
Adenosine 5'-monophosphate phosphohydrolase | adenosine + phosphate <-> AMP + H2O | intracellular | 3.1.3.1, 3.1.3.2, 3.1.3.31, 3.1.3.5, 3.1.3.6, 3.6.1.11, 3.6.1.5, 3.6.1.9 | ST548_p3437 or ST548_p5176 or ST548_p5689 or ST548_p6959 or ST548_p8127 | -
Adenosine:phosphate alpha-D-ribosyltransferase | adenosine + phosphate <-> adenine + alpha-D-ribose 1-phosphate(2-) | intracellular | 2.4.2.1, 2.4.2.28 | ST548_p5186 | -
Adenosine ribohydrolase | H2O + adenosine <-> adenine + beta-D-ribose | intracellular | 3.2.2.1, 3.2.2.7, 3.2.2.8 | ST548_p5186 | -

Genes: ST548_p6600, ST548_p7621, ST548_p3082, ST548_p6580, ST548_p6489, ST548_p5185, ST548_p5900, ST548_p3347, ST548_p3348, ST548_p8087, ST548_p8088, ST548_p6999, ST548_p8150, ST548_p4706, ST548_p3005, ST548_p7615, ST548_p4707, ST548_p3004, ST548_p6457, ST548_p8250, ST548_p3916, ST548_p4633, ST548_p4029, ST548_p4345, ST548_p4685, ST548_p4686, ST548_p4952, ST548_p4459, ST548_p4517, ST548_p4972, ST548_p5174, ST548_p5422, ST548_p5450, ST548_p5679, ST548_p5864, ST548_p6415, ST548_p7365, ST548_p7610, ST548_p5683, ST548_p4887, ST548_p3437, ST548_p5176, ST548_p5689, ST548_p6959, ST548_p8127, ST548_p5678, ST548_p6762, ST548_p5186, ST548_p7739, ST548_p5685, ST548_p7925, ST548_p5338, ST548_p3069, ST548_p3067, ST548_p8223, ST548_p5366, ST548_p5539, ST548_p4344, ST548_p7011, ST548_p7012, ST548_p5715, ST548_p7016, ST548_p3011, ST548_p4612, ST548_p3459, ST548_p5275, ST548_p3444, ST548_p3445, ST548_p3443, ST548_p4922, ST548_p3110, ST548_p3458, ST548_p3708, ST548_p4921, ST548_p5396, ST548_p3788, ST548_p4101, ST548_p3667, ST548_p5733, ST548_p6702, ST548_p5706, ST548_p5707, ST548_p7017, ST548_p7019

Subsystem: Purine metabolism